reduced_model_S37 (LewisLabUCSD/iCHO3K): PURINE METABOLISM
Organism: an organism or community that the file does not name
38 reactions and 39 genes.

reaction | equation | compartment | EC | gene rule | PMID
r0812: ATP/AMP transport, peroxisomal | atp c10h12n5o13p3 [cytosol] + amp c10h12n5o7p [peroxisome] <-> amp c10h12n5o7p [cytosol] + atp c10h12n5o13p3 [peroxisome] | several | - | Slc25a17 | -
GuanCyc: EC 4.6.1.2 guanylate cyclase | gtp c10h12n5o14p3 <-> diphosphate + 3',5'-cyclic gmp | nucleus | - | LOC100755503 or LOC100760728 or (Gucy1a1 and Gucy1b1) or Npr1 or Npr2 | -
r0047: Adenosine 5-monophosphate phosphohydrolase (mitochondrial) | h2o + amp c10h12n5o7p -> phosphate + adenosine | mitochondrion | 3.1.3.5 | Nt5c2 or Nt5c1a or Nt5c3a or Nt5c or Nt5e or Nt5c1b or Nt5m | -
23PDE7pl: 2',3'-Cyclic AMP 3'-nucleotidohydrolase (lysosomal) | h2o + 2',3'-Cyclic AMP -> proton + 3'-amp(2-) | lysosome | - | Cnp | -
3NTD7l: 3'-nucleotidase (AMP), lysosome | h2o + 3'-amp(2-) -> phosphate + adenosine | lysosome | 3.1.3.6 | Acp2 or Acp3 or Acp6 or Acp5 or Acp4 | -
ADA: Adenosine deaminase | proton + h2o + adenosine -> ammonium + inosine | cytosol | 3.5.4.4 | Ada | -
PUNP5: purine-nucleoside phosphorylase (Inosine) | phosphate + inosine <-> alpha-d-ribose 1-phosphate + hypoxanthine | cytosol | 2.4.2.1, 2.4.2.15 | Pnp | -
PUNP6: purine-nucleoside phosphorylase (Deoxyinosine) | phosphate + deoxyinosine <-> 2-deoxy-d-ribose 1-phosphate + hypoxanthine | cytosol | 2.4.2.1, 2.4.2.4 | Pnp | -
PUNP2: purine-nucleoside phosphorylase (Deoxyadenosine) | phosphate + deoxyadenosine <-> adenine + 2-deoxy-d-ribose 1-phosphate | cytosol | 2.4.2.1 | Pnp | -
PUNP4: purine-nucleoside phosphorylase (Deoxyguanosine) | phosphate + deoxyguanosine <-> 2-deoxy-d-ribose 1-phosphate + guanine | cytosol | 2.4.2.1, 2.4.2.4 | Pnp | -
PUNP3: purine-nucleoside phosphorylase (Guanosine) | phosphate + guanosine <-> alpha-d-ribose 1-phosphate + guanine | cytosol | 2.4.2.1, 2.4.2.15 | Pnp | -
XAO2: xanthine oxidase (hypoxanthine) | h2o + o2 + hypoxanthine -> hydrogen peroxide + xanthine | cytosol | 1.17.3.2 | Xdh | -
XAND: xanthine dehydrogenase | h2o + nicotinamide adenine dinucleotide + xanthine -> proton + nicotinamide adenine dinucleotide - reduced + urate c5h4n4o3 | cytosol | 1.17.1.4 | Xdh | -
RE2888C: RE2888 | hydrogen peroxide + urate c5h4n4o3 <-> urea ch4n2o + alloxan | cytosol | - | Tpo or Prdx6 | -
XAO: xanthine  oxidase | h2o + o2 + xanthine -> hydrogen peroxide + urate c5h4n4o3 | cytosol | 1.17.3.2 | Xdh | -
ADAe: Adenosine deaminase, extracellular | proton + h2o + adenosine -> ammonium + inosine | extracellular space | 3.5.4.4 | Ada | -
GLUPRT: glutamine phosphoribosyldiphosphate amidotransferase | h2o + l-glutamine + 5-phospho-alpha-d-ribose 1-diphosphate -> diphosphate + l-glutamate(1-) + 5-phospho-beta-d-ribosylamine | cytosol | 2.4.2.14 | Ppat | -
PRAGSr: phosphoribosylglycinamide synthase | atp c10h12n5o13p3 + glycine + 5-phospho-beta-d-ribosylamine -> proton + phosphate + adp c10h12n5o10p2 + n1-(5-phospho-d-ribosyl)glycinamide | cytosol | 6.3.4.13 | Gart | -
GARFT: phosphoribosylglycinamide formyltransferase | 10-formyltetrahydrofolate + n1-(5-phospho-d-ribosyl)glycinamide -> proton + 5,6,7,8-tetrahydrofolate + n2-formyl-n1-(5-phospho-d-ribosyl)glycinamide | cytosol | 2.1.2.2 | Gart | -
PRFGS: phosphoribosylformylglycinamidine synthase | atp c10h12n5o13p3 + h2o + l-glutamine + n2-formyl-n1-(5-phospho-d-ribosyl)glycinamide -> proton + l-glutamate(1-) + phosphate + adp c10h12n5o10p2 + 2-(formamido)-n1-(5-phospho-d-ribosyl)acetamidine | cytosol | 6.3.5.3 | Pfas | -
PRAIS: 2-(Formamido)-N1-(5-phosphoribosyl)acetamidine cyclo-ligase (ADP-forming) Purine metabolism EC:6.3.3.1 | atp c10h12n5o13p3 + 2-(formamido)-n1-(5-phospho-d-ribosyl)acetamidine -> 2 proton + phosphate + adp c10h12n5o10p2 + 5-amino-1-(5-phospho-d-ribosyl)imidazole | cytosol | 6.3.3.1 | Gart | -
AIRCr: phosphoribosylaminoimidazole carboxylase | co2 + 5-amino-1-(5-phospho-d-ribosyl)imidazole <-> proton + 5-amino-1-(5-phospho-d-ribosyl)imidazole-4-carboxylate | cytosol | 4.1.1.21 | Paics | -
PRASCS: phosphoribosylaminoimidazolesuccinocarboxamide synthase | l-aspartate(1-) + atp c10h12n5o13p3 + 5-amino-1-(5-phospho-d-ribosyl)imidazole-4-carboxylate <-> proton + phosphate + adp c10h12n5o10p2 + (s)-2-[5-amino-1-(5-phospho-d-ribosyl)imidazole-4-carboxamido]succinate | cytosol | - | Paics | -
ADSL2: adenylosuccinate lyase | (s)-2-[5-amino-1-(5-phospho-d-ribosyl)imidazole-4-carboxamido]succinate -> fumarate + 5-amino-1-(5-phospho-d-ribosyl)imidazole-4-carboxamide | cytosol | - | Adsl | -
AICART: phosphoribosylaminoimidazolecarboxamide formyltransferase | 5-amino-1-(5-phospho-d-ribosyl)imidazole-4-carboxamide + 10-formyltetrahydrofolate <-> 5,6,7,8-tetrahydrofolate + 5-formamido-1-(5-phospho-d-ribosyl)imidazole-4-carboxamide | cytosol | 2.1.2.3 | Atic | -
IMPC: IMP cyclohydrolase | 5-formamido-1-(5-phospho-d-ribosyl)imidazole-4-carboxamide -> h2o + imp c10h11n4o8p | cytosol | 2.1.2.3, 3.5.4.10 | Atic | -
NTD11: 5'-nucleotidase (IMP) | h2o + imp c10h11n4o8p -> phosphate + inosine | cytosol | 3.1.3.5, 3.1.3.99 | Nt5c2 or Nt5c1b or Nt5c1a or Nt5c3a or Nt5e | -
r0276: NADH:Guanosine-5-Phosphate Oxidoreductase (Deaminating) | ammonium + nicotinamide adenine dinucleotide phosphate + imp c10h11n4o8p <-> 2 proton + nicotinamide adenine dinucleotide phosphate - reduced + gmp c10h12n5o8p | cytosol | - | Gmpr2 or Gmpr | -
NTD6l: 5'-nucleotidase (dAMP), lysosome | h2o + damp(2-) -> phosphate + 2-deoxyadenosine | lysosome | 3.1.3.5, 3.1.3.89 | Acp2 or Acp3 or Acp6 or Acp5 | -
NTD7l: 5'-nucleotidase (AMP), lysosome | h2o + amp c10h12n5o7p -> phosphate + adenosine | lysosome | 3.1.3.5 | Acp2 or Acp3 or Acp6 or Acp5 | -
NTD8l: 5'-nucleotidase (dGMP), lysosomal | h2o + DGMP -> phosphate + deoxyguanosine | lysosome | 3.1.3.5, 3.1.3.89 | Acp2 or Acp3 or Acp6 or Acp5 | -
NTD9l: 5'-nucleotidase (GMP), lysosome | h2o + gmp c10h12n5o8p -> phosphate + guanosine | lysosome | 3.1.3.5 | Acp2 or Acp3 or Acp6 or Acp5 | -
r0009: Pyrophosphate phosphohydrolase EC:3.6.1.1 | h2o + diphosphate -> proton + 2 phosphate | peroxisome | 3.6.1.1 | Ppa1 or Lhpp or LOC100756805 | -
r0051: AMP:pyrophosphate phosphoribosyltransferase Purine metabolism EC:2.4.2.7 | diphosphate + amp c10h12n5o7p <-> adenine + 5-phospho-alpha-d-ribose 1-diphosphate | extracellular space | 2.4.2.7, 2.4.2.8 | Hprt1 and Aprt | -
r0119: Guanosine 5-triphosphate pyrophosphohydrolase Purine metabolism EC:3.6.1.19 | h2o + gtp c10h12n5o14p3 -> proton + diphosphate + gmp c10h12n5o8p | cytosol | - | Itpa | -
XAO2x: xanthine oxidase | h2o + o2 + hypoxanthine -> hydrogen peroxide + xanthine | peroxisome | 1.17.3.2 | Xdh | -
XANDp: xanthine dehydrogenase, peroxisomal | h2o + nicotinamide adenine dinucleotide + xanthine -> proton + nicotinamide adenine dinucleotide - reduced + urate c5h4n4o3 | peroxisome | 1.17.1.4 | Xdh | -
XAOx: xanthine oxidase,peroxisomal | h2o + o2 + xanthine -> hydrogen peroxide + urate c5h4n4o3 | peroxisome | 1.17.3.2 | Xdh | -

Genes: Slc25a17, LOC100755503, LOC100760728, Gucy1a1, Gucy1b1, Npr1, Npr2, Gart, Nt5c2, Nt5c1a, Nt5c3a, Nt5c, Nt5e, Nt5c1b, Nt5m, Cnp, Acp2, Acp3, Acp6, Acp5, Acp4, Ada, Adsl, Atic, Paics, Ppat, Pfas, Pnp, Ppa1, Lhpp, LOC100756805, Hprt1, Aprt, Itpa, Gmpr2, Gmpr, Tpo, Prdx6, Xdh